Lightreactions in an organism or community that the file does not name
Subsystem of Model Exported from COBRA Toolbox (emilpaulitz/PCM), a genome-scale metabolic model of an organism or community that the file does not name. It holds 7 reactions and 85 genes.

1. ATP phosphohydrolase, EC 3.6.1.5, 3.6.1.8, 3.6.1.15, 3.6.1.-, 7.1.2.2
   H2O, water + Adenosine 5-triphosphate => Adenosine 5-diphosphate + Orthophosphate + H+, proton  (chloroplast)
   Genes: ATKyr_1_1G28600 and ATKyr_1_5G64840

2. ATPase_h, EC 3.6.3.14
   Adenosine 5-diphosphate [chloroplast] + Orthophosphate [chloroplast] + 4 H+, proton [thylakoidLumen] <=> H2O, water [chloroplast] + Adenosine 5-triphosphate [chloroplast] + 3 H+, proton [chloroplast]
   Genes: (ATKyr_1_CG10150 and ATKyr_1_CG10160 and ATKyr_1_CG10250 and ATKyr_1_CG10380 and AtCg00130 and AtCg00150) or (ATKyr_1_CG10150 and ATKyr_1_CG10160 and ATKyr_1_CG10250 and ATKyr_1_CG10500 and AtCg00130 and AtCg00150) or (ATKyr_1_CG10150 and ATKyr_1_CG10160 and ATKyr_1_CG10370 and ATKyr_1_CG10380 and AtCg00130 and AtCg00150) or (ATKyr_1_CG10150 and ATKyr_1_CG10160 and ATKyr_1_CG10250 and ATKyr_1_CG10590 and AtCg00130 and AtCg00150) or (ATKyr_1_CG10150 and ATKyr_1_CG10160 and ATKyr_1_CG10370 and ATKyr_1_CG10500 and AtCg00130 and AtCg00150) or (ATKyr_1_CG10150 and ATKyr_1_CG10160 and ATKyr_1_CG10380 and ATKyr_1_CG10490 and AtCg00130 and AtCg00150) or (ATKyr_1_CG10150 and ATKyr_1_CG10160 and ATKyr_1_CG10370 and ATKyr_1_CG10590 and AtCg00130 and AtCg00150) or (ATKyr_1_CG10150 and ATKyr_1_CG10160 and ATKyr_1_CG10490 and ATKyr_1_CG10500 and AtCg00130 and AtCg00150) or (ATKyr_1_CG10150 and ATKyr_1_CG10160 and ATKyr_1_CG10490 and ATKyr_1_CG10590 and AtCg00130 and AtCg00150)
   Rhea 13065, 13066; KEGG R00086; MetaNetX MNXR153054

3. photosystem II, EC 1.10.3.9
   2 H2O, water [chloroplast] + 4 H+, proton [chloroplast] + 4 Photon [chloroplast] + 2 Plastoquinone-9 [chloroplast] => O2, oxygen [chloroplast] + 2 Plastoquinol-9 [chloroplast] + 4 H+, proton [thylakoidLumen]
   Genes: (ATKyr_1_CG10140 and ATKyr_1_CG10300 and ATKyr_1_CG10550 and ATKyr_1_1G15540 and ATKyr_1_1G42720 and ATKyr_1_1G60440 and ATKyr_1_1G71230 and ATKyr_1_2G15450 and ATKyr_1_2G31120 and ATKyr_1_3G30320 and ATKyr_1_3G46090 and ATKyr_1_4G14320 and AtCg00070 and AtCg00080 and AtCg00220 and AtCg00270 and AtCg00300 and AtCg00550 and AtCg00560 and AtCg00570 and AtCg00580 and AtCg00690 and AtCg00700 and AtCg00710) or (ATKyr_1_CG10140 and ATKyr_1_CG10300 and ATKyr_1_CG10640 and ATKyr_1_1G15540 and ATKyr_1_1G42720 and ATKyr_1_1G60440 and ATKyr_1_1G71230 and ATKyr_1_2G15450 and ATKyr_1_2G31120 and ATKyr_1_3G30320 and ATKyr_1_3G46090 and ATKyr_1_4G14320 and AtCg00070 and AtCg00080 and AtCg00220 and AtCg00270 and AtCg00300 and AtCg00550 and AtCg00560 and AtCg00570 and AtCg00580 and AtCg00690 and AtCg00700 and AtCg00710) or (ATKyr_1_CG10300 and ATKyr_1_CG10550 and ATKyr_1_CG10730 and ATKyr_1_1G15540 and ATKyr_1_1G42720 and ATKyr_1_1G60440 and ATKyr_1_1G71230 and ATKyr_1_2G15450 and ATKyr_1_2G31120 and ATKyr_1_3G30320 and ATKyr_1_3G46090 and ATKyr_1_4G14320 and AtCg00070 and AtCg00080 and AtCg00220 and AtCg00270 and AtCg00300 and AtCg00550 and AtCg00560 and AtCg00570 and AtCg00580 and AtCg00690 and AtCg00700 and AtCg00710) or (ATKyr_1_CG10300 and ATKyr_1_CG10640 and ATKyr_1_CG10730 and ATKyr_1_1G15540 and ATKyr_1_1G42720 and ATKyr_1_1G60440 and ATKyr_1_1G71230 and ATKyr_1_2G15450 and ATKyr_1_2G31120 and ATKyr_1_3G30320 and ATKyr_1_3G46090 and ATKyr_1_4G14320 and AtCg00070 and AtCg00080 and AtCg00220 and AtCg00270 and AtCg00300 and AtCg00550 and AtCg00560 and AtCg00570 and AtCg00580 and AtCg00690 and AtCg00700 and AtCg00710) or (ATKyr_1_CG10300 and ATKyr_1_CG10550 and ATKyr_1_CG10970 and ATKyr_1_1G15540 and ATKyr_1_1G42720 and ATKyr_1_1G60440 and ATKyr_1_1G71230 and ATKyr_1_2G15450 and ATKyr_1_2G31120 and ATKyr_1_3G30320 and ATKyr_1_3G46090 and ATKyr_1_4G14320 and AtCg00070 and AtCg00080 and AtCg00220 and AtCg00270 and AtCg00300 and AtCg00550 and AtCg00560 and AtCg00570 and AtCg00580 and AtCg00690 and AtCg00700 and AtCg00710) or (ATKyr_1_CG10300 and ATKyr_1_CG10640 and ATKyr_1_CG10970 and ATKyr_1_1G15540 and ATKyr_1_1G42720 and ATKyr_1_1G60440 and ATKyr_1_1G71230 and ATKyr_1_2G15450 and ATKyr_1_2G31120 and ATKyr_1_3G30320 and ATKyr_1_3G46090 and ATKyr_1_4G14320 and AtCg00070 and AtCg00080 and AtCg00220 and AtCg00270 and AtCg00300 and AtCg00550 and AtCg00560 and AtCg00570 and AtCg00580 and AtCg00690 and AtCg00700 and AtCg00710) or (ATKyr_1_CG10140 and ATKyr_1_CG10300 and ATKyr_1_CG10550 and ATKyr_1_1G15540 and ATKyr_1_1G42720 and ATKyr_1_1G60440 and ATKyr_1_1G71230 and ATKyr_1_2G15450 and ATKyr_1_2G31120 and ATKyr_1_3G30320 and ATKyr_1_3G46090 and ATKyr_1_4G28660 and AtCg00070 and AtCg00080 and AtCg00220 and AtCg00270 and AtCg00300 and AtCg00550 and AtCg00560 and AtCg00570 and AtCg00580 and AtCg00690 and AtCg00700 and AtCg00710) or (ATKyr_1_CG10140 and ATKyr_1_CG10300 and ATKyr_1_CG10640 and ATKyr_1_1G15540 and ATKyr_1_1G42720 and ATKyr_1_1G60440 and ATKyr_1_1G71230 and ATKyr_1_2G15450 and ATKyr_1_2G31120 and ATKyr_1_3G30320 and ATKyr_1_3G46090 and ATKyr_1_4G28660 and AtCg00070 and AtCg00080 and AtCg00220 and AtCg00270 and AtCg00300 and AtCg00550 and AtCg00560 and AtCg00570 and AtCg00580 and AtCg00690 and AtCg00700 and AtCg00710) or (ATKyr_1_CG10300 and ATKyr_1_CG10550 and ATKyr_1_CG10730 and ATKyr_1_1G15540 and ATKyr_1_1G42720 and ATKyr_1_1G60440 and ATKyr_1_1G71230 and ATKyr_1_2G15450 and ATKyr_1_2G31120 and ATKyr_1_3G30320 and ATKyr_1_3G46090 and ATKyr_1_4G28660 and AtCg00070 and AtCg00080 and AtCg00220 and AtCg00270 and AtCg00300 and AtCg00550 and AtCg00560 and AtCg00570 and AtCg00580 and AtCg00690 and AtCg00700 and AtCg00710) or (ATKyr_1_CG10300 and ATKyr_1_CG10640 and ATKyr_1_CG10730 and ATKyr_1_1G15540 and ATKyr_1_1G42720 and ATKyr_1_1G60440 and ATKyr_1_1G71230 and ATKyr_1_2G15450 and ATKyr_1_2G31120 and ATKyr_1_3G30320 and ATKyr_1_3G46090 and ATKyr_1_4G28660 and AtCg00070 and AtCg00080 and AtCg00220 and AtCg00270 and AtCg00300 and AtCg00550 and AtCg00560 and AtCg00570 and AtCg00580 and AtCg00690 and AtCg00700 and AtCg00710) or (ATKyr_1_CG10300 and ATKyr_1_CG10550 and ATKyr_1_CG10970 and ATKyr_1_1G15540 and ATKyr_1_1G42720 and ATKyr_1_1G60440 and ATKyr_1_1G71230 and ATKyr_1_2G15450 and ATKyr_1_2G31120 and ATKyr_1_3G30320 and ATKyr_1_3G46090 and ATKyr_1_4G28660 and AtCg00070 and AtCg00080 and AtCg00220 and AtCg00270 and AtCg00300 and AtCg00550 and AtCg00560 and AtCg00570 and AtCg00580 and AtCg00690 and AtCg00700 and AtCg00710) or (ATKyr_1_CG10300 and ATKyr_1_CG10640 and ATKyr_1_CG10970 and ATKyr_1_1G15540 and ATKyr_1_1G42720 and ATKyr_1_1G60440 and ATKyr_1_1G71230 and ATKyr_1_2G15450 and ATKyr_1_2G31120 and ATKyr_1_3G30320 and ATKyr_1_3G46090 and ATKyr_1_4G28660 and AtCg00070 and AtCg00080 and AtCg00220 and AtCg00270 and AtCg00300 and AtCg00550 and AtCg00560 and AtCg00570 and AtCg00580 and AtCg00690 and AtCg00700 and AtCg00710) or (ATKyr_1_CG10140 and ATKyr_1_CG10300 and ATKyr_1_CG10550 and ATKyr_1_1G15540 and ATKyr_1_1G42720 and ATKyr_1_1G60440 and ATKyr_1_1G71230 and ATKyr_1_2G15450 and ATKyr_1_2G31120 and ATKyr_1_3G30320 and ATKyr_1_4G14320 and ATKyr_1_5G65200 and AtCg00070 and AtCg00080 and AtCg00220 and AtCg00270 and AtCg00300 and AtCg00550 and AtCg00560 and AtCg00570 and AtCg00580 and AtCg00690 and AtCg00700 and AtCg00710) or (ATKyr_1_CG10140 and ATKyr_1_CG10300 and ATKyr_1_CG10640 and ATKyr_1_1G15540 and ATKyr_1_1G42720 and ATKyr_1_1G60440 and ATKyr_1_1G71230 and ATKyr_1_2G15450 and ATKyr_1_2G31120 and ATKyr_1_3G30320 and ATKyr_1_4G14320 and ATKyr_1_5G65200 and AtCg00070 and AtCg00080 and AtCg00220 and AtCg00270 and AtCg00300 and AtCg00550 and AtCg00560 and AtCg00570 and AtCg00580 and AtCg00690 and AtCg00700 and AtCg00710) or (ATKyr_1_CG10300 and ATKyr_1_CG10550 and ATKyr_1_CG10730 and ATKyr_1_1G15540 and ATKyr_1_1G42720 and ATKyr_1_1G60440 and ATKyr_1_1G71230 and ATKyr_1_2G15450 and ATKyr_1_2G31120 and ATKyr_1_3G30320 and ATKyr_1_4G14320 and ATKyr_1_5G65200 and AtCg00070 and AtCg00080 and AtCg00220 and AtCg00270 and AtCg00300 and AtCg00550 and AtCg00560 and AtCg00570 and AtCg00580 and AtCg00690 and AtCg00700 and AtCg00710) or (ATKyr_1_CG10300 and ATKyr_1_CG10640 and ATKyr_1_CG10730 and ATKyr_1_1G15540 and ATKyr_1_1G42720 and ATKyr_1_1G60440 and ATKyr_1_1G71230 and ATKyr_1_2G15450 and ATKyr_1_2G31120 and ATKyr_1_3G30320 and ATKyr_1_4G14320 and ATKyr_1_5G65200 and AtCg00070 and AtCg00080 and AtCg00220 and AtCg00270 and AtCg00300 and AtCg00550 and AtCg00560 and AtCg00570 and AtCg00580 and AtCg00690 and AtCg00700 and AtCg00710) or (ATKyr_1_CG10300 and ATKyr_1_CG10550 and ATKyr_1_CG10970 and ATKyr_1_1G15540 and ATKyr_1_1G42720 and ATKyr_1_1G60440 and ATKyr_1_1G71230 and ATKyr_1_2G15450 and ATKyr_1_2G31120 and ATKyr_1_3G30320 and ATKyr_1_4G14320 and ATKyr_1_5G65200 and AtCg00070 and AtCg00080 and AtCg00220 and AtCg00270 and AtCg00300 and AtCg00550 and AtCg00560 and AtCg00570 and AtCg00580 and AtCg00690 and AtCg00700 and AtCg00710) or (ATKyr_1_CG10300 and ATKyr_1_CG10640 and ATKyr_1_CG10970 and ATKyr_1_1G15540 and ATKyr_1_1G42720 and ATKyr_1_1G60440 and ATKyr_1_1G71230 and ATKyr_1_2G15450 and ATKyr_1_2G31120 and ATKyr_1_3G30320 and ATKyr_1_4G14320 and ATKyr_1_5G65200 and AtCg00070 and AtCg00080 and AtCg00220 and AtCg00270 and AtCg00300 and AtCg00550 and AtCg00560 and AtCg00570 and AtCg00580 and AtCg00690 and AtCg00700 and AtCg00710) or (ATKyr_1_CG10140 and ATKyr_1_CG10300 and ATKyr_1_CG10550 and ATKyr_1_1G15540 and ATKyr_1_1G42720 and ATKyr_1_1G60440 and ATKyr_1_1G71230 and ATKyr_1_2G15450 and ATKyr_1_2G31120 and ATKyr_1_3G30320 and ATKyr_1_4G28660 and ATKyr_1_5G65200 and AtCg00070 and AtCg00080 and AtCg00220 and AtCg00270 and AtCg00300 and AtCg00550 and AtCg00560 and AtCg00570 and AtCg00580 and AtCg00690 and AtCg00700 and AtCg00710) or (ATKyr_1_CG10140 and ATKyr_1_CG10300 and ATKyr_1_CG10640 and ATKyr_1_1G15540 and ATKyr_1_1G42720 and ATKyr_1_1G60440 and ATKyr_1_1G71230 and ATKyr_1_2G15450 and ATKyr_1_2G31120 and ATKyr_1_3G30320 and ATKyr_1_4G28660 and ATKyr_1_5G65200 and AtCg00070 and AtCg00080 and AtCg00220 and AtCg00270 and AtCg00300 and AtCg00550 and AtCg00560 and AtCg00570 and AtCg00580 and AtCg00690 and AtCg00700 and AtCg00710) or (ATKyr_1_CG10300 and ATKyr_1_CG10550 and ATKyr_1_CG10730 and ATKyr_1_1G15540 and ATKyr_1_1G42720 and ATKyr_1_1G60440 and ATKyr_1_1G71230 and ATKyr_1_2G15450 and ATKyr_1_2G31120 and ATKyr_1_3G30320 and ATKyr_1_4G28660 and ATKyr_1_5G65200 and AtCg00070 and AtCg00080 and AtCg00220 and AtCg00270 and AtCg00300 and AtCg00550 and AtCg00560 and AtCg00570 and AtCg00580 and AtCg00690 and AtCg00700 and AtCg00710) or (ATKyr_1_CG10300 and ATKyr_1_CG10640 and ATKyr_1_CG10730 and ATKyr_1_1G15540 and ATKyr_1_1G42720 and ATKyr_1_1G60440 and ATKyr_1_1G71230 and ATKyr_1_2G15450 and ATKyr_1_2G31120 and ATKyr_1_3G30320 and ATKyr_1_4G28660 and ATKyr_1_5G65200 and AtCg00070 and AtCg00080 and AtCg00220 and AtCg00270 and AtCg00300 and AtCg00550 and AtCg00560 and AtCg00570 and AtCg00580 and AtCg00690 and AtCg00700 and AtCg00710) or (ATKyr_1_CG10300 and ATKyr_1_CG10550 and ATKyr_1_CG10970 and ATKyr_1_1G15540 and ATKyr_1_1G42720 and ATKyr_1_1G60440 and ATKyr_1_1G71230 and ATKyr_1_2G15450 and ATKyr_1_2G31120 and ATKyr_1_3G30320 and ATKyr_1_4G28660 and ATKyr_1_5G65200 and AtCg00070 and AtCg00080 and AtCg00220 and AtCg00270 and AtCg00300 and AtCg00550 and AtCg00560 and AtCg00570 and AtCg00580 and AtCg00690 and AtCg00700 and AtCg00710) or (ATKyr_1_CG10300 and ATKyr_1_CG10640 and ATKyr_1_CG10970 and ATKyr_1_1G15540 and ATKyr_1_1G42720 and ATKyr_1_1G60440 and ATKyr_1_1G71230 and ATKyr_1_2G15450 and ATKyr_1_2G31120 and ATKyr_1_3G30320 and ATKyr_1_4G28660 and ATKyr_1_5G65200 and AtCg00070 and AtCg00080 and AtCg00220 and AtCg00270 and AtCg00300 and AtCg00550 and AtCg00560 and AtCg00570 and AtCg00580 and AtCg00690 and AtCg00700 and AtCg00710)
   KEGG R09503; MetaNetX MNXR112923

4. Plastoquinol:oxidized-plastocyanin oxidoreductase, EC 7.1.1.6
   2 H+, proton [chloroplast] + 2 Oxidized plastocyanin [chloroplast] + Plastoquinol-9 [chloroplast] => 2 Reduced plastocyanin [chloroplast] + Plastoquinone-9 [chloroplast] + 4 H+, proton [thylakoidLumen]
   Genes: ATKyr_1_4G13760
   KEGG R08409

5. photosystem I, EC 1.97.1.12
   Oxidized ferredoxin + Photon + Reduced plastocyanin => Reduced ferredoxin + Oxidized plastocyanin  (chloroplast)
   Genes: (ATKyr_1_CG10320 and ATKyr_1_CG10440 and ATKyr_1_1G17200 and ATKyr_1_1G37080 and ATKyr_1_1G37990 and ATKyr_1_1G51000 and ATKyr_1_2G47170 and ATKyr_1_3G25330 and ATKyr_1_4G13240 and ATKyr_1_4G19940 and ATKyr_1_4G36100 and ATKyr_1_5G62610 and AtCg00510 and AtCg00630 and AtCg01060) or (ATKyr_1_CG10330 and ATKyr_1_CG10420 and ATKyr_1_1G17200 and ATKyr_1_1G37080 and ATKyr_1_1G37990 and ATKyr_1_1G51000 and ATKyr_1_2G47170 and ATKyr_1_3G25330 and ATKyr_1_4G13240 and ATKyr_1_4G19940 and ATKyr_1_4G36100 and ATKyr_1_5G62610 and AtCg00510 and AtCg00630 and AtCg01060) or (ATKyr_1_CG10320 and ATKyr_1_CG10330 and ATKyr_1_1G17200 and ATKyr_1_1G37080 and ATKyr_1_1G37990 and ATKyr_1_1G51000 and ATKyr_1_2G47170 and ATKyr_1_3G25330 and ATKyr_1_4G13240 and ATKyr_1_4G19940 and ATKyr_1_4G36100 and ATKyr_1_5G62610 and AtCg00510 and AtCg00630 and AtCg01060) or (ATKyr_1_CG10210 and ATKyr_1_CG10440 and ATKyr_1_1G17200 and ATKyr_1_1G37080 and ATKyr_1_1G37990 and ATKyr_1_1G51000 and ATKyr_1_2G47170 and ATKyr_1_3G25330 and ATKyr_1_4G13240 and ATKyr_1_4G19940 and ATKyr_1_4G36100 and ATKyr_1_5G62610 and AtCg00510 and AtCg00630 and AtCg01060) or (ATKyr_1_CG10220 and ATKyr_1_CG10420 and ATKyr_1_1G17200 and ATKyr_1_1G37080 and ATKyr_1_1G37990 and ATKyr_1_1G51000 and ATKyr_1_2G47170 and ATKyr_1_3G25330 and ATKyr_1_4G13240 and ATKyr_1_4G19940 and ATKyr_1_4G36100 and ATKyr_1_5G62610 and AtCg00510 and AtCg00630 and AtCg01060) or (ATKyr_1_CG10220 and ATKyr_1_CG10320 and ATKyr_1_1G17200 and ATKyr_1_1G37080 and ATKyr_1_1G37990 and ATKyr_1_1G51000 and ATKyr_1_2G47170 and ATKyr_1_3G25330 and ATKyr_1_4G13240 and ATKyr_1_4G19940 and ATKyr_1_4G36100 and ATKyr_1_5G62610 and AtCg00510 and AtCg00630 and AtCg01060) or (ATKyr_1_CG10210 and ATKyr_1_CG10330 and ATKyr_1_1G17200 and ATKyr_1_1G37080 and ATKyr_1_1G37990 and ATKyr_1_1G51000 and ATKyr_1_2G47170 and ATKyr_1_3G25330 and ATKyr_1_4G13240 and ATKyr_1_4G19940 and ATKyr_1_4G36100 and ATKyr_1_5G62610 and AtCg00510 and AtCg00630 and AtCg01060) or (ATKyr_1_CG10210 and ATKyr_1_CG10220 and ATKyr_1_1G17200 and ATKyr_1_1G37080 and ATKyr_1_1G37990 and ATKyr_1_1G51000 and ATKyr_1_2G47170 and ATKyr_1_3G25330 and ATKyr_1_4G13240 and ATKyr_1_4G19940 and ATKyr_1_4G36100 and ATKyr_1_5G62610 and AtCg00510 and AtCg00630 and AtCg01060) or (ATKyr_1_CG10420 and ATKyr_1_CG10440 and ATKyr_1_1G17200 and ATKyr_1_1G37080 and ATKyr_1_1G37990 and ATKyr_1_1G47750 and ATKyr_1_1G51000 and ATKyr_1_2G47170 and ATKyr_1_4G13240 and ATKyr_1_4G19940 and ATKyr_1_4G36100 and ATKyr_1_5G62610 and AtCg00510 and AtCg00630 and AtCg01060) or (ATKyr_1_CG10320 and ATKyr_1_CG10440 and ATKyr_1_1G17200 and ATKyr_1_1G37080 and ATKyr_1_1G37990 and ATKyr_1_1G47750 and ATKyr_1_1G51000 and ATKyr_1_2G47170 and ATKyr_1_4G13240 and ATKyr_1_4G19940 and ATKyr_1_4G36100 and ATKyr_1_5G62610 and AtCg00510 and AtCg00630 and AtCg01060) or (ATKyr_1_CG10330 and ATKyr_1_CG10420 and ATKyr_1_1G17200 and ATKyr_1_1G37080 and ATKyr_1_1G37990 and ATKyr_1_1G47750 and ATKyr_1_1G51000 and ATKyr_1_2G47170 and ATKyr_1_4G13240 and ATKyr_1_4G19940 and ATKyr_1_4G36100 and ATKyr_1_5G62610 and AtCg00510 and AtCg00630 and AtCg01060) or (ATKyr_1_CG10320 and ATKyr_1_CG10330 and ATKyr_1_1G17200 and ATKyr_1_1G37080 and ATKyr_1_1G37990 and ATKyr_1_1G47750 and ATKyr_1_1G51000 and ATKyr_1_2G47170 and ATKyr_1_4G13240 and ATKyr_1_4G19940 and ATKyr_1_4G36100 and ATKyr_1_5G62610 and AtCg00510 and AtCg00630 and AtCg01060) or (ATKyr_1_CG10210 and ATKyr_1_CG10440 and ATKyr_1_1G17200 and ATKyr_1_1G37080 and ATKyr_1_1G37990 and ATKyr_1_1G47750 and ATKyr_1_1G51000 and ATKyr_1_2G47170 and ATKyr_1_4G13240 and ATKyr_1_4G19940 and ATKyr_1_4G36100 and ATKyr_1_5G62610 and AtCg00510 and AtCg00630 and AtCg01060) or (ATKyr_1_CG10220 and ATKyr_1_CG10420 and ATKyr_1_1G17200 and ATKyr_1_1G37080 and ATKyr_1_1G37990 and ATKyr_1_1G47750 and ATKyr_1_1G51000 and ATKyr_1_2G47170 and ATKyr_1_4G13240 and ATKyr_1_4G19940 and ATKyr_1_4G36100 and ATKyr_1_5G62610 and AtCg00510 and AtCg00630 and AtCg01060) or (ATKyr_1_CG10220 and ATKyr_1_CG10320 and ATKyr_1_1G17200 and ATKyr_1_1G37080 and ATKyr_1_1G37990 and ATKyr_1_1G47750 and ATKyr_1_1G51000 and ATKyr_1_2G47170 and ATKyr_1_4G13240 and ATKyr_1_4G19940 and ATKyr_1_4G36100 and ATKyr_1_5G62610 and AtCg00510 and AtCg00630 and AtCg01060) or (ATKyr_1_CG10210 and ATKyr_1_CG10330 and ATKyr_1_1G17200 and ATKyr_1_1G37080 and ATKyr_1_1G37990 and ATKyr_1_1G47750 and ATKyr_1_1G51000 and ATKyr_1_2G47170 and ATKyr_1_4G13240 and ATKyr_1_4G19940 and ATKyr_1_4G36100 and ATKyr_1_5G62610 and AtCg00510 and AtCg00630 and AtCg01060) or (ATKyr_1_CG10210 and ATKyr_1_CG10220 and ATKyr_1_1G17200 and ATKyr_1_1G37080 and ATKyr_1_1G37990 and ATKyr_1_1G47750 and ATKyr_1_1G51000 and ATKyr_1_2G47170 and ATKyr_1_4G13240 and ATKyr_1_4G19940 and ATKyr_1_4G36100 and ATKyr_1_5G62610 and AtCg00510 and AtCg00630 and AtCg01060) or (ATKyr_1_CG10420 and ATKyr_1_CG10440 and ATKyr_1_1G17200 and ATKyr_1_1G37080 and ATKyr_1_1G37990 and ATKyr_1_1G51000 and ATKyr_1_2G21530 and ATKyr_1_2G47170 and ATKyr_1_3G25330 and ATKyr_1_4G13240 and ATKyr_1_4G19940 and ATKyr_1_5G62610 and AtCg00510 and AtCg00630 and AtCg01060) or (ATKyr_1_CG10320 and ATKyr_1_CG10440 and ATKyr_1_1G17200 and ATKyr_1_1G37080 and ATKyr_1_1G37990 and ATKyr_1_1G51000 and ATKyr_1_2G21530 and ATKyr_1_2G47170 and ATKyr_1_3G25330 and ATKyr_1_4G13240 and ATKyr_1_4G19940 and ATKyr_1_5G62610 and AtCg00510 and AtCg00630 and AtCg01060) or (ATKyr_1_CG10330 and ATKyr_1_CG10420 and ATKyr_1_1G17200 and ATKyr_1_1G37080 and ATKyr_1_1G37990 and ATKyr_1_1G51000 and ATKyr_1_2G21530 and ATKyr_1_2G47170 and ATKyr_1_3G25330 and ATKyr_1_4G13240 and ATKyr_1_4G19940 and ATKyr_1_5G62610 and AtCg00510 and AtCg00630 and AtCg01060) or (ATKyr_1_CG10320 and ATKyr_1_CG10330 and ATKyr_1_1G17200 and ATKyr_1_1G37080 and ATKyr_1_1G37990 and ATKyr_1_1G51000 and ATKyr_1_2G21530 and ATKyr_1_2G47170 and ATKyr_1_3G25330 and ATKyr_1_4G13240 and ATKyr_1_4G19940 and ATKyr_1_5G62610 and AtCg00510 and AtCg00630 and AtCg01060) or (ATKyr_1_CG10210 and ATKyr_1_CG10440 and ATKyr_1_1G17200 and ATKyr_1_1G37080 and ATKyr_1_1G37990 and ATKyr_1_1G51000 and ATKyr_1_2G21530 and ATKyr_1_2G47170 and ATKyr_1_3G25330 and ATKyr_1_4G13240 and ATKyr_1_4G19940 and ATKyr_1_5G62610 and AtCg00510 and AtCg00630 and AtCg01060) or (ATKyr_1_CG10220 and ATKyr_1_CG10420 and ATKyr_1_1G17200 and ATKyr_1_1G37080 and ATKyr_1_1G37990 and ATKyr_1_1G51000 and ATKyr_1_2G21530 and ATKyr_1_2G47170 and ATKyr_1_3G25330 and ATKyr_1_4G13240 and ATKyr_1_4G19940 and ATKyr_1_5G62610 and AtCg00510 and AtCg00630 and AtCg01060) or (ATKyr_1_CG10220 and ATKyr_1_CG10320 and ATKyr_1_1G17200 and ATKyr_1_1G37080 and ATKyr_1_1G37990 and ATKyr_1_1G51000 and ATKyr_1_2G21530 and ATKyr_1_2G47170 and ATKyr_1_3G25330 and ATKyr_1_4G13240 and ATKyr_1_4G19940 and ATKyr_1_5G62610 and AtCg00510 and AtCg00630 and AtCg01060) or (ATKyr_1_CG10210 and ATKyr_1_CG10330 and ATKyr_1_1G17200 and ATKyr_1_1G37080 and ATKyr_1_1G37990 and ATKyr_1_1G51000 and ATKyr_1_2G21530 and ATKyr_1_2G47170 and ATKyr_1_3G25330 and ATKyr_1_4G13240 and ATKyr_1_4G19940 and ATKyr_1_5G62610 and AtCg00510 and AtCg00630 and AtCg01060) or (ATKyr_1_CG10210 and ATKyr_1_CG10220 and ATKyr_1_1G17200 and ATKyr_1_1G37080 and ATKyr_1_1G37990 and ATKyr_1_1G51000 and ATKyr_1_2G21530 and ATKyr_1_2G47170 and ATKyr_1_3G25330 and ATKyr_1_4G13240 and ATKyr_1_4G19940 and ATKyr_1_5G62610 and AtCg00510 and AtCg00630 and AtCg01060) or (ATKyr_1_CG10420 and ATKyr_1_CG10440 and ATKyr_1_1G12040 and ATKyr_1_1G17200 and ATKyr_1_1G37080 and ATKyr_1_1G37990 and ATKyr_1_1G51000 and ATKyr_1_2G47170 and ATKyr_1_3G25330 and ATKyr_1_4G19940 and ATKyr_1_4G36100 and ATKyr_1_5G62610 and AtCg00510 and AtCg00630 and AtCg01060) or (ATKyr_1_CG10320 and ATKyr_1_CG10440 and ATKyr_1_1G12040 and ATKyr_1_1G17200 and ATKyr_1_1G37080 and ATKyr_1_1G37990 and ATKyr_1_1G51000 and ATKyr_1_2G47170 and ATKyr_1_3G25330 and ATKyr_1_4G19940 and ATKyr_1_4G36100 and ATKyr_1_5G62610 and AtCg00510 and AtCg00630 and AtCg01060) or (ATKyr_1_CG10330 and ATKyr_1_CG10420 and ATKyr_1_1G12040 and ATKyr_1_1G17200 and ATKyr_1_1G37080 and ATKyr_1_1G37990 and ATKyr_1_1G51000 and ATKyr_1_2G47170 and ATKyr_1_3G25330 and ATKyr_1_4G19940 and ATKyr_1_4G36100 and ATKyr_1_5G62610 and AtCg00510 and AtCg00630 and AtCg01060) or (ATKyr_1_CG10320 and ATKyr_1_CG10330 and ATKyr_1_1G12040 and ATKyr_1_1G17200 and ATKyr_1_1G37080 and ATKyr_1_1G37990 and ATKyr_1_1G51000 and ATKyr_1_2G47170 and ATKyr_1_3G25330 and ATKyr_1_4G19940 and ATKyr_1_4G36100 and ATKyr_1_5G62610 and AtCg00510 and AtCg00630 and AtCg01060) or (ATKyr_1_CG10210 and ATKyr_1_CG10440 and ATKyr_1_1G12040 and ATKyr_1_1G17200 and ATKyr_1_1G37080 and ATKyr_1_1G37990 and ATKyr_1_1G51000 and ATKyr_1_2G47170 and ATKyr_1_3G25330 and ATKyr_1_4G19940 and ATKyr_1_4G36100 and ATKyr_1_5G62610 and AtCg00510 and AtCg00630 and AtCg01060) or (ATKyr_1_CG10220 and ATKyr_1_CG10420 and ATKyr_1_1G12040 and ATKyr_1_1G17200 and ATKyr_1_1G37080 and ATKyr_1_1G37990 and ATKyr_1_1G51000 and ATKyr_1_2G47170 and ATKyr_1_3G25330 and ATKyr_1_4G19940 and ATKyr_1_4G36100 and ATKyr_1_5G62610 and AtCg00510 and AtCg00630 and AtCg01060) or (ATKyr_1_CG10220 and ATKyr_1_CG10320 and ATKyr_1_1G12040 and ATKyr_1_1G17200 and ATKyr_1_1G37080 and ATKyr_1_1G37990 and ATKyr_1_1G51000 and ATKyr_1_2G47170 and ATKyr_1_3G25330 and ATKyr_1_4G19940 and ATKyr_1_4G36100 and ATKyr_1_5G62610 and AtCg00510 and AtCg00630 and AtCg01060) or (ATKyr_1_CG10210 and ATKyr_1_CG10330 and ATKyr_1_1G12040 and ATKyr_1_1G17200 and ATKyr_1_1G37080 and ATKyr_1_1G37990 and ATKyr_1_1G51000 and ATKyr_1_2G47170 and ATKyr_1_3G25330 and ATKyr_1_4G19940 and ATKyr_1_4G36100 and ATKyr_1_5G62610 and AtCg00510 and AtCg00630 and AtCg01060) or (ATKyr_1_CG10210 and ATKyr_1_CG10220 and ATKyr_1_1G12040 and ATKyr_1_1G17200 and ATKyr_1_1G37080 and ATKyr_1_1G37990 and ATKyr_1_1G51000 and ATKyr_1_2G47170 and ATKyr_1_3G25330 and ATKyr_1_4G19940 and ATKyr_1_4G36100 and ATKyr_1_5G62610 and AtCg00510 and AtCg00630 and AtCg01060) or (ATKyr_1_CG10420 and ATKyr_1_CG10440 and ATKyr_1_1G17200 and ATKyr_1_1G37080 and ATKyr_1_1G37990 and ATKyr_1_1G47750 and ATKyr_1_1G51000 and ATKyr_1_2G21530 and ATKyr_1_2G47170 and ATKyr_1_4G13240 and ATKyr_1_4G19940 and ATKyr_1_5G62610 and AtCg00510 and AtCg00630 and AtCg01060) or (ATKyr_1_CG10320 and ATKyr_1_CG10440 and ATKyr_1_1G17200 and ATKyr_1_1G37080 and ATKyr_1_1G37990 and ATKyr_1_1G47750 and ATKyr_1_1G51000 and ATKyr_1_2G21530 and ATKyr_1_2G47170 and ATKyr_1_4G13240 and ATKyr_1_4G19940 and ATKyr_1_5G62610 and AtCg00510 and AtCg00630 and AtCg01060) or (ATKyr_1_CG10330 and ATKyr_1_CG10420 and ATKyr_1_1G17200 and ATKyr_1_1G37080 and ATKyr_1_1G37990 and ATKyr_1_1G47750 and ATKyr_1_1G51000 and ATKyr_1_2G21530 and ATKyr_1_2G47170 and ATKyr_1_4G13240 and ATKyr_1_4G19940 and ATKyr_1_5G62610 and AtCg00510 and AtCg00630 and AtCg01060) or (ATKyr_1_CG10320 and ATKyr_1_CG10330 and ATKyr_1_1G17200 and ATKyr_1_1G37080 and ATKyr_1_1G37990 and ATKyr_1_1G47750 and ATKyr_1_1G51000 and ATKyr_1_2G21530 and ATKyr_1_2G47170 and ATKyr_1_4G13240 and ATKyr_1_4G19940 and ATKyr_1_5G62610 and AtCg00510 and AtCg00630 and AtCg01060) or (ATKyr_1_CG10210 and ATKyr_1_CG10440 and ATKyr_1_1G17200 and ATKyr_1_1G37080 and ATKyr_1_1G37990 and ATKyr_1_1G47750 and ATKyr_1_1G51000 and ATKyr_1_2G21530 and ATKyr_1_2G47170 and ATKyr_1_4G13240 and ATKyr_1_4G19940 and ATKyr_1_5G62610 and AtCg00510 and AtCg00630 and AtCg01060) or (ATKyr_1_CG10220 and ATKyr_1_CG10420 and ATKyr_1_1G17200 and ATKyr_1_1G37080 and ATKyr_1_1G37990 and ATKyr_1_1G47750 and ATKyr_1_1G51000 and ATKyr_1_2G21530 and ATKyr_1_2G47170 and ATKyr_1_4G13240 and ATKyr_1_4G19940 and ATKyr_1_5G62610 and AtCg00510 and AtCg00630 and AtCg01060) or (ATKyr_1_CG10220 and ATKyr_1_CG10320 and ATKyr_1_1G17200 and ATKyr_1_1G37080 and ATKyr_1_1G37990 and ATKyr_1_1G47750 and ATKyr_1_1G51000 and ATKyr_1_2G21530 and ATKyr_1_2G47170 and ATKyr_1_4G13240 and ATKyr_1_4G19940 and ATKyr_1_5G62610 and AtCg00510 and AtCg00630 and AtCg01060) or (ATKyr_1_CG10210 and ATKyr_1_CG10330 and ATKyr_1_1G17200 and ATKyr_1_1G37080 and ATKyr_1_1G37990 and ATKyr_1_1G47750 and ATKyr_1_1G51000 and ATKyr_1_2G21530 and ATKyr_1_2G47170 and ATKyr_1_4G13240 and ATKyr_1_4G19940 and ATKyr_1_5G62610 and AtCg00510 and AtCg00630 and AtCg01060) or (ATKyr_1_CG10210 and ATKyr_1_CG10220 and ATKyr_1_1G17200 and ATKyr_1_1G37080 and ATKyr_1_1G37990 and ATKyr_1_1G47750 and ATKyr_1_1G51000 and ATKyr_1_2G21530 and ATKyr_1_2G47170 and ATKyr_1_4G13240 and ATKyr_1_4G19940 and ATKyr_1_5G62610 and AtCg00510 and AtCg00630 and AtCg01060) or (ATKyr_1_CG10420 and ATKyr_1_CG10440 and ATKyr_1_1G12040 and ATKyr_1_1G17200 and ATKyr_1_1G37080 and ATKyr_1_1G37990 and ATKyr_1_1G47750 and ATKyr_1_1G51000 and ATKyr_1_2G47170 and ATKyr_1_4G19940 and ATKyr_1_4G36100 and ATKyr_1_5G62610 and AtCg00510 and AtCg00630 and AtCg01060) or (ATKyr_1_CG10320 and ATKyr_1_CG10440 and ATKyr_1_1G12040 and ATKyr_1_1G17200 and ATKyr_1_1G37080 and ATKyr_1_1G37990 and ATKyr_1_1G47750 and ATKyr_1_1G51000 and ATKyr_1_2G47170 and ATKyr_1_4G19940 and ATKyr_1_4G36100 and ATKyr_1_5G62610 and AtCg00510 and AtCg00630 and AtCg01060) or (ATKyr_1_CG10330 and ATKyr_1_CG10420 and ATKyr_1_1G12040 and ATKyr_1_1G17200 and ATKyr_1_1G37080 and ATKyr_1_1G37990 and ATKyr_1_1G47750 and ATKyr_1_1G51000 and ATKyr_1_2G47170 and ATKyr_1_4G19940 and ATKyr_1_4G36100 and ATKyr_1_5G62610 and AtCg00510 and AtCg00630 and AtCg01060) or (ATKyr_1_CG10320 and ATKyr_1_CG10330 and ATKyr_1_1G12040 and ATKyr_1_1G17200 and ATKyr_1_1G37080 and ATKyr_1_1G37990 and ATKyr_1_1G47750 and ATKyr_1_1G51000 and ATKyr_1_2G47170 and ATKyr_1_4G19940 and ATKyr_1_4G36100 and ATKyr_1_5G62610 and AtCg00510 and AtCg00630 and AtCg01060) or (ATKyr_1_CG10210 and ATKyr_1_CG10440 and ATKyr_1_1G12040 and ATKyr_1_1G17200 and ATKyr_1_1G37080 and ATKyr_1_1G37990 and ATKyr_1_1G47750 and ATKyr_1_1G51000 and ATKyr_1_2G47170 and ATKyr_1_4G19940 and ATKyr_1_4G36100 and ATKyr_1_5G62610 and AtCg00510 and AtCg00630 and AtCg01060) or (ATKyr_1_CG10220 and ATKyr_1_CG10420 and ATKyr_1_1G12040 and ATKyr_1_1G17200 and ATKyr_1_1G37080 and ATKyr_1_1G37990 and ATKyr_1_1G47750 and ATKyr_1_1G51000 and ATKyr_1_2G47170 and ATKyr_1_4G19940 and ATKyr_1_4G36100 and ATKyr_1_5G62610 and AtCg00510 and AtCg00630 and AtCg01060) or (ATKyr_1_CG10220 and ATKyr_1_CG10320 and ATKyr_1_1G12040 and ATKyr_1_1G17200 and ATKyr_1_1G37080 and ATKyr_1_1G37990 and ATKyr_1_1G47750 and ATKyr_1_1G51000 and ATKyr_1_2G47170 and ATKyr_1_4G19940 and ATKyr_1_4G36100 and ATKyr_1_5G62610 and AtCg00510 and AtCg00630 and AtCg01060) or (ATKyr_1_CG10210 and ATKyr_1_CG10330 and ATKyr_1_1G12040 and ATKyr_1_1G17200 and ATKyr_1_1G37080 and ATKyr_1_1G37990 and ATKyr_1_1G47750 and ATKyr_1_1G51000 and ATKyr_1_2G47170 and ATKyr_1_4G19940 and ATKyr_1_4G36100 and ATKyr_1_5G62610 and AtCg00510 and AtCg00630 and AtCg01060) or (ATKyr_1_CG10210 and ATKyr_1_CG10220 and ATKyr_1_1G12040 and ATKyr_1_1G17200 and ATKyr_1_1G37080 and ATKyr_1_1G37990 and ATKyr_1_1G47750 and ATKyr_1_1G51000 and ATKyr_1_2G47170 and ATKyr_1_4G19940 and ATKyr_1_4G36100 and ATKyr_1_5G62610 and AtCg00510 and AtCg00630 and AtCg01060) or (ATKyr_1_CG10420 and ATKyr_1_CG10440 and ATKyr_1_1G12040 and ATKyr_1_1G17200 and ATKyr_1_1G37080 and ATKyr_1_1G37990 and ATKyr_1_1G51000 and ATKyr_1_2G21530 and ATKyr_1_2G47170 and ATKyr_1_3G25330 and ATKyr_1_4G19940 and ATKyr_1_5G62610 and AtCg00510 and AtCg00630 and AtCg01060) or (ATKyr_1_CG10320 and ATKyr_1_CG10440 and ATKyr_1_1G12040 and ATKyr_1_1G17200 and ATKyr_1_1G37080 and ATKyr_1_1G37990 and ATKyr_1_1G51000 and ATKyr_1_2G21530 and ATKyr_1_2G47170 and ATKyr_1_3G25330 and ATKyr_1_4G19940 and ATKyr_1_5G62610 and AtCg00510 and AtCg00630 and AtCg01060) or (ATKyr_1_CG10330 and ATKyr_1_CG10420 and ATKyr_1_1G12040 and ATKyr_1_1G17200 and ATKyr_1_1G37080 and ATKyr_1_1G37990 and ATKyr_1_1G51000 and ATKyr_1_2G21530 and ATKyr_1_2G47170 and ATKyr_1_3G25330 and ATKyr_1_4G19940 and ATKyr_1_5G62610 and AtCg00510 and AtCg00630 and AtCg01060) or (ATKyr_1_CG10320 and ATKyr_1_CG10330 and ATKyr_1_1G12040 and ATKyr_1_1G17200 and ATKyr_1_1G37080 and ATKyr_1_1G37990 and ATKyr_1_1G51000 and ATKyr_1_2G21530 and ATKyr_1_2G47170 and ATKyr_1_3G25330 and ATKyr_1_4G19940 and ATKyr_1_5G62610 and AtCg00510 and AtCg00630 and AtCg01060) or (ATKyr_1_CG10210 and ATKyr_1_CG10440 and ATKyr_1_1G12040 and ATKyr_1_1G17200 and ATKyr_1_1G37080 and ATKyr_1_1G37990 and ATKyr_1_1G51000 and ATKyr_1_2G21530 and ATKyr_1_2G47170 and ATKyr_1_3G25330 and ATKyr_1_4G19940 and ATKyr_1_5G62610 and AtCg00510 and AtCg00630 and AtCg01060) or (ATKyr_1_CG10220 and ATKyr_1_CG10420 and ATKyr_1_1G12040 and ATKyr_1_1G17200 and ATKyr_1_1G37080 and ATKyr_1_1G37990 and ATKyr_1_1G51000 and ATKyr_1_2G21530 and ATKyr_1_2G47170 and ATKyr_1_3G25330 and ATKyr_1_4G19940 and ATKyr_1_5G62610 and AtCg00510 and AtCg00630 and AtCg01060) or (ATKyr_1_CG10220 and ATKyr_1_CG10320 and ATKyr_1_1G12040 and ATKyr_1_1G17200 and ATKyr_1_1G37080 and ATKyr_1_1G37990 and ATKyr_1_1G51000 and ATKyr_1_2G21530 and ATKyr_1_2G47170 and ATKyr_1_3G25330 and ATKyr_1_4G19940 and ATKyr_1_5G62610 and AtCg00510 and AtCg00630 and AtCg01060) or (ATKyr_1_CG10210 and ATKyr_1_CG10330 and ATKyr_1_1G12040 and ATKyr_1_1G17200 and ATKyr_1_1G37080 and ATKyr_1_1G37990 and ATKyr_1_1G51000 and ATKyr_1_2G21530 and ATKyr_1_2G47170 and ATKyr_1_3G25330 and ATKyr_1_4G19940 and ATKyr_1_5G62610 and AtCg00510 and AtCg00630 and AtCg01060) or (ATKyr_1_CG10210 and ATKyr_1_CG10220 and ATKyr_1_1G12040 and ATKyr_1_1G17200 and ATKyr_1_1G37080 and ATKyr_1_1G37990 and ATKyr_1_1G51000 and ATKyr_1_2G21530 and ATKyr_1_2G47170 and ATKyr_1_3G25330 and ATKyr_1_4G19940 and ATKyr_1_5G62610 and AtCg00510 and AtCg00630 and AtCg01060) or (ATKyr_1_CG10420 and ATKyr_1_CG10440 and ATKyr_1_1G12040 and ATKyr_1_1G17200 and ATKyr_1_1G37080 and ATKyr_1_1G37990 and ATKyr_1_1G47750 and ATKyr_1_1G51000 and ATKyr_1_2G21530 and ATKyr_1_2G47170 and ATKyr_1_4G19940 and ATKyr_1_5G62610 and AtCg00510 and AtCg00630 and AtCg01060) or (ATKyr_1_CG10320 and ATKyr_1_CG10440 and ATKyr_1_1G12040 and ATKyr_1_1G17200 and ATKyr_1_1G37080 and ATKyr_1_1G37990 and ATKyr_1_1G47750 and ATKyr_1_1G51000 and ATKyr_1_2G21530 and ATKyr_1_2G47170 and ATKyr_1_4G19940 and ATKyr_1_5G62610 and AtCg00510 and AtCg00630 and AtCg01060) or (ATKyr_1_CG10330 and ATKyr_1_CG10420 and ATKyr_1_1G12040 and ATKyr_1_1G17200 and ATKyr_1_1G37080 and ATKyr_1_1G37990 and ATKyr_1_1G47750 and ATKyr_1_1G51000 and ATKyr_1_2G21530 and ATKyr_1_2G47170 and ATKyr_1_4G19940 and ATKyr_1_5G62610 and AtCg00510 and AtCg00630 and AtCg01060) or (ATKyr_1_CG10320 and ATKyr_1_CG10330 and ATKyr_1_1G12040 and ATKyr_1_1G17200 and ATKyr_1_1G37080 and ATKyr_1_1G37990 and ATKyr_1_1G47750 and ATKyr_1_1G51000 and ATKyr_1_2G21530 and ATKyr_1_2G47170 and ATKyr_1_4G19940 and ATKyr_1_5G62610 and AtCg00510 and AtCg00630 and AtCg01060) or (ATKyr_1_CG10210 and ATKyr_1_CG10440 and ATKyr_1_1G12040 and ATKyr_1_1G17200 and ATKyr_1_1G37080 and ATKyr_1_1G37990 and ATKyr_1_1G47750 and ATKyr_1_1G51000 and ATKyr_1_2G21530 and ATKyr_1_2G47170 and ATKyr_1_4G19940 and ATKyr_1_5G62610 and AtCg00510 and AtCg00630 and AtCg01060) or (ATKyr_1_CG10220 and ATKyr_1_CG10420 and ATKyr_1_1G12040 and ATKyr_1_1G17200 and ATKyr_1_1G37080 and ATKyr_1_1G37990 and ATKyr_1_1G47750 and ATKyr_1_1G51000 and ATKyr_1_2G21530 and ATKyr_1_2G47170 and ATKyr_1_4G19940 and ATKyr_1_5G62610 and AtCg00510 and AtCg00630 and AtCg01060) or (ATKyr_1_CG10220 and ATKyr_1_CG10320 and ATKyr_1_1G12040 and ATKyr_1_1G17200 and ATKyr_1_1G37080 and ATKyr_1_1G37990 and ATKyr_1_1G47750 and ATKyr_1_1G51000 and ATKyr_1_2G21530 and ATKyr_1_2G47170 and ATKyr_1_4G19940 and ATKyr_1_5G62610 and AtCg00510 and AtCg00630 and AtCg01060) or (ATKyr_1_CG10210 and ATKyr_1_CG10330 and ATKyr_1_1G12040 and ATKyr_1_1G17200 and ATKyr_1_1G37080 and ATKyr_1_1G37990 and ATKyr_1_1G47750 and ATKyr_1_1G51000 and ATKyr_1_2G21530 and ATKyr_1_2G47170 and ATKyr_1_4G19940 and ATKyr_1_5G62610 and AtCg00510 and AtCg00630 and AtCg01060) or (ATKyr_1_CG10210 and ATKyr_1_CG10220 and ATKyr_1_1G12040 and ATKyr_1_1G17200 and ATKyr_1_1G37080 and ATKyr_1_1G37990 and ATKyr_1_1G47750 and ATKyr_1_1G51000 and ATKyr_1_2G21530 and ATKyr_1_2G47170 and ATKyr_1_4G19940 and ATKyr_1_5G62610 and AtCg00510 and AtCg00630 and AtCg01060) or (ATKyr_1_CG10420 and ATKyr_1_CG10440 and ATKyr_1_1G17200 and ATKyr_1_1G37080 and ATKyr_1_1G37990 and ATKyr_1_1G51000 and ATKyr_1_2G47170 and ATKyr_1_3G25330 and ATKyr_1_4G13240 and ATKyr_1_4G19940 and ATKyr_1_4G36100 and ATKyr_1_5G62610 and AtCg00510 and AtCg00630 and AtCg01060)
   KEGG R09542; MetaNetX MNXR112961

6. Ferredoxin:NADP+ oxidoreductase, EC 1.18.1.2
   NADP+ + H+, proton + 2 Reduced ferredoxin <=> NADPH + 2 Oxidized ferredoxin  (chloroplast)
   Genes: ATKyr_1_1G28600 and ATKyr_1_5G64840
   KEGG R01195; MetaNetX MNXR99609

7. ferredoxin---quinone oxidoreductase (H+-translocating); NDH-1L complex; 7.1.1.10, EC 7.1.1.-
   6 H+, proton [chloroplast] + 2 Reduced ferredoxin [chloroplast] + Plastoquinone-9 [chloroplast] => 2 Oxidized ferredoxin [chloroplast] + Plastoquinol-9 [chloroplast] + 4 H+, proton [thylakoidLumen]
   Genes: ATKyr_1_CG10010 or ATKyr_1_CG10240 or ATKyr_1_CG10350 or ATKyr_1_CG10360 or ATKyr_1_CG10470 or ATKyr_1_CG10480 or ATKyr_1_CG10880 or ATKyr_1_CG10930 or ATKyr_1_1G22980 or ATKyr_1_1G24790 or ATKyr_1_1G27440 or ATKyr_1_1G63330 or ATKyr_1_1G67200 or ATKyr_1_2G39850 or ATKyr_1_3G10510 or ATKyr_1_3G25450 or ATKyr_1_4G45200 or ATKyr_1_4G46940 or ATKyr_1_5G20930 or ATKyr_1_5G42970 or ATKyr_1_5G57060
   Note: 10.7554/eLife.49305